Vitamin B6 metabolism in Serratia liquefaciens ATCC 27592
Subsystem of AGORA 1.03 Serratia liquefaciens ATCC 27592, a genome-scale metabolic model of Serratia liquefaciens ATCC 27592. It holds 12 reactions and 12 genes.

reaction | equation | compartment | EC | gene rule | PMID
Erythrose 4-phosphate dehydrogenase | D-Erythrose 4-phosphate + H2O + NAD+ <=> 4-Phospho-D-erythronate + 2 H+ + NADH | cytosol | 1.2.1.72 | (g.210587.CDS.1895 or g.210587.CDS.3284) or g.210587.CDS.4695 | -
Erythronate 4-phosphate (4per) dehydrogenase | 4-Phospho-D-erythronate + NAD+ <=> H+ + NADH + 2-Oxo-3-hydroxy-4-phosphobutanoate | cytosol | 1.1.1.290 | g.210587.CDS.3510 | -
O-Phospho-4-hydroxy-L-threonine:2-oxoglutarate aminotransferase | L-glutamate(1-) + 2-Oxo-3-hydroxy-4-phosphobutanoate <=> 2-Oxoglutarate + O-Phospho-4-hydroxy-L-threonine | cytosol | 2.6.1.52 | g.210587.CDS.1247 | -
4-Hydroxy-L-threonine synthase | H2O + O-Phospho-4-hydroxy-L-threonine => 4-Hydroxy-L-threonine + phosphate | cytosol | 4.2.3, 4.2.3.1 | g.210587.CDS.346 | -
NAD-dependent threonine 4-phosphate dehydrogenase | NAD+ + O-Phospho-4-hydroxy-L-threonine <=> 2-Amino-3-oxo-4-phosphonooxybutyrate + H+ + NADH | cytosol | - | g.210587.CDS.562 or g.210587.CDS.562 | -
4-hydroxythreonine-4-phosphate dehydrogenase | 2-Amino-3-oxo-4-phosphonooxybutyrate + H+ => 3-Amino-2-oxopropyl phosphate + CO2 | cytosol | - | g.210587.CDS.562 | -
pyridoxine 5-phosphate synthase | 3-Amino-2-oxopropyl phosphate + 1-deoxy-D-xylulose 5-phosphate => 2 H2O + H+ + Pyridoxine 5-phosphate + phosphate | cytosol | - | g.210587.CDS.3285 | -
Pyridoxine 5-Phosphate Oxidase | O2 + Pyridoxine 5-phosphate => Hydrogen peroxide + Pyridoxal 5-phosphate | cytosol | - | g.210587.CDS.2265 | -
Pyridoxamine Kinase | ATP + Pyridoxamine => ADP + H+ + Pyridoxamine 5-phosphate | cytosol | 2.7.1.35 | (g.210587.CDS.2450 or g.210587.CDS.2004) or g.210587.CDS.2 | -
Pyridoxamine 5-Phosphate Oxidase | H2O + O2 + Pyridoxamine 5-phosphate => Hydrogen peroxide + Ammonium + Pyridoxal 5-phosphate | cytosol | - | g.210587.CDS.2265 | -
Pyridoxal Kinase | ATP + Pyridoxal => ADP + H+ + Pyridoxal 5-phosphate | cytosol | 2.7.1.35 | (g.210587.CDS.2450 or g.210587.CDS.2004) or g.210587.CDS.2 | -
Pyridoxine Kinase | ATP + Pyridoxine => ADP + H+ + Pyridoxine 5-phosphate | cytosol | 2.7.1.35 | (g.210587.CDS.2004 or g.210587.CDS.2450) or g.210587.CDS.2 | -

Genes: g.210587.CDS.346, g.210587.CDS.562, g.210587.CDS.1895, g.210587.CDS.3284, g.210587.CDS.4695, g.210587.CDS.1247, g.210587.CDS.2265, g.210587.CDS.3285, g.210587.CDS.3510, g.210587.CDS.2450, g.210587.CDS.2004, g.210587.CDS.2